A KEGG organism pathway
Organism: Cutibacterium acnes TypeIA2 P.acn17 (Prokaryotes > Bacteria > Actinomycetota > Cutibacterium)
Genes are placed on KEGG's reference pathway by orthology. The organism may not use every step.
Only part of this genome's gene assignments is listed here.

Reactions:
L-Tyrosine <=> 3-(4-Hydroxyphenyl)pyruvate. L-Tyrosine + 2-Oxoglutarate <=> 3-(4-Hydroxyphenyl)pyruvate + L-Glutamate (R00734, EC 2.6.1.9). Catalysed by histidinol-phosphate aminotransferase: TIA2EST22_00160, TIA2EST22_05725.
Prephenate => 3-(4-Hydroxyphenyl)pyruvate. Prephenate + NAD+ <=> 3-(4-Hydroxyphenyl)pyruvate + CO2 + NADH + H+ (R01728, EC 1.3.1.12). Catalysed by prephenate dehydrogenase: TIA2EST22_06010.

The pathway described above: Novobiocin biosynthesis - Cutibacterium acnes TypeIA2 P.acn17
KEGG pathway pav00401
Class: Metabolism > Biosynthesis of other secondary metabolites
